. (ModelSEED/MicrobiomeNotebooks): Histidine metabolism
Organism: Clostridiales bacterium
11 reactions and 10 genes.
The model file names no subsystems; reactions are grouped by the subsystem or pathway that their identifiers have in BiGG, VMH, KEGG or MetaCyc, so a group may be only a fragment of its pathway.

reaction | equation | compartment | EC | gene rule | PMID
5-Amino-2-oxopentanoate:2-oxoglutarate aminotransferase | 2-Oxoglutarate + L-histidinol-phosphate <=> L-Glutamate + imidazole acetol-phosphate | cytosol | 2.6.1.9 | HJBCNJ_21575 | -
1-(5-phospho-D-ribosyl)-ATP:diphosphate phospho-alpha-D-ribosyl-transferase | ATP + PRPP => PPi + H+ + Phosphoribosyl-ATP | cytosol | 2.4.2.17 | HJBCNJ_21590 or HJBCNJ_21590 | -
Phosphoribosyl-ATP pyrophosphohydrolase | H2O + Phosphoribosyl-ATP => PPi + 2 H+ + Phosphoribosyl-AMP | cytosol | 3.6.1.31 | HJBCNJ_21600 or HJBCNJ_21605 | -
1-(5-phospho-D-ribosyl)-AMP 1,6-hydrolase | H2O + Phosphoribosyl-AMP <=> phosphoribosylformiminoaicar-phosphate | cytosol | 3.5.4.19 | HJBCNJ_21600 or HJBCNJ_21605 | -
N-(5'-Phospho-D-ribosylformimino)-5-amino-1- (5''-phospho-D-ribosyl)-4-imidazolecarboxamide ketol-isomerase | H+ + phosphoribosylformiminoaicar-phosphate <=> phosphoribulosylformimino-AICAR-phosphate | cytosol | 5.3.1.16 | HJBCNJ_00605 | -
Imidazole-glycerol-3-phosphate synthase | L-Glutamine + phosphoribulosylformimino-AICAR-phosphate => L-Glutamate + 2 H+ + D-erythro-imidazol-glycerol-phosphate + AICAR | cytosol | 2.4.2.-, 4.1.3.-, 4.3.2.10 | HJBCNJ_00195 | -
D-erythro-1-(Imidazol-4-yl)glycerol 3-phosphate hydro-lyase | D-erythro-imidazol-glycerol-phosphate => H2O + imidazole acetol-phosphate | cytosol | 4.2.1.19 | HJBCNJ_21570 | -
L-Histidinol-phosphate phosphohydrolase | H2O + L-histidinol-phosphate => Phosphate + L-Histidinol | cytosol | 3.1.3.15 | HJBCNJ_02585 | -
L-Histidinol:NAD+ oxidoreductase | NAD + L-Histidinol <=> NADH + H+ + L-Histidinal | cytosol | 1.1.1.23 | HJBCNJ_00165 | -
L-Histidinal:NAD+ oxidoreductase | H2O + NAD + L-Histidinal => NADH + 2 H+ + L-Histidine | cytosol | 1.1.1.23 | HJBCNJ_00165 | -
Imidazole acetaldehyde:NAD+ oxidoreductase | H2O + NAD + Imidazole acetaldehyde => NADH + 2 H+ + 4-Imidazoleacetate | cytosol | 1.2.1.3 | HJBCNJ_02250 | -